One subsystem of iBM3063 (saranicolesousa/S4WC), a genome-scale metabolic model of Homo sapiens: 9 reactions and 5 genes.
The model file names no subsystems; reactions are grouped by the subsystem or pathway that their identifiers have in BiGG, VMH, KEGG or MetaCyc, so a group may be only a fragment of its pathway.

1. thiamin diphosphatase, EC 3.1.3.2
   2 H2O + TDP → H+ + 2 phosphate + thiamine  (extracellular)
   Genes: FABP3
   Note: MetaNetX ID curated (PR #220);Added from model Yeast8.4.2, from metaDraft

2. thiamin phosphatase, EC 3.1.3.2
   H2O + TMP → phosphate + thiamine  (extracellular)
   Genes: FABP3
   Note: Added from model Yeast8.4.2, from metaDraft

3. 4-amino-5-hydroxymethyl-2-methylpyrimidine synthetase
   5'-phosphoribosyl-5-aminoimidazole → 4-amino-5-hydroxymethyl-2-methylpyrimidine + glycolaldehyde + H+ + phosphate  (cytosol)
   Genes: HLA-F
   Note: model.S(601,2491) curated (PR #222);Added from model Yeast8.4.2, from metaDraft

4. Thiamine thiazole synthase (Thiazole biosynthetic enzyme)
   L-glycine + NAD + Sulfur donor ⇌ 3 H2O + nicotinamide + ADP-5-ethyl-4-methylthiazole-2-carboxylate  (cytosol)
   Genes: HRH2
   Note: added after new annotation (PR #142) | MetaNetX ID curated (PR #220);Added from model Yeast8.4.2, from metaDraft

5. thiamin phosphatase, EC 3.1.3.2
   H2O + TMP → phosphate + thiamine  (cytosol)

6. thiamine diphosphokinase, EC 2.7.6.2
   ATP + thiamine → AMP + H+ + TDP  (cytosol)
   Genes: IDUA
   Note: Added from model Yeast8.4.2, from metaDraft

7. thiamine-diphosphate kinase, EC 2.7.6.2
   ATP + TDP → ADP + thiamine(1+) triphosphate(4-)  (cytosol)
   Genes: IDUA
   Note: Added from model Yeast8.4.2, from metaDraft

8. ATP:thiamine diphosphotransferase, EC 2.7.6.2
   ATP + H+ + thiamine → AMP + TDP  (cytosol)
   Genes: HMX2
   Note: Added from model iSM996, from metaDraft

9. thiazole phosphate synthesis (ribose 5-phosphate)
   H+ + L-cysteine + L-glycine + O-acetyl-L-homoserine + ribose-5-phosphate → 4-methyl-5-(2-phosphonooxyethyl)thiazole + acetate + ammonium + carbon dioxide + gamma-aminobutyrate + 3 H2O + pyruvate  (cytosol)

Subsystem: Thiamine metabolism